AGORA2 Helicobacter pylori HP250AFiii: Respiration
Organism: Helicobacter pylori HP250AFiii
6 reactions and 6 genes.
Reactions are grouped by the subsystem they have in other AGORA2 strains.

1. ATP synthase (four protons for one ATP), periplasmatic
   ADP [cytoplasm] + 4 proton [periplasm] + hydrogenphosphate [cytoplasm] => ATP [cytoplasm] + Water [cytoplasm] + 3 proton [cytoplasm]

2. cytochrome-c oxidase (2 protons), EC 1.9.3.1
   2 Ferrocytochrome C + 2 proton + 0.5 O2 => 2 Ferricytochrome c + Water  (cytoplasm)
   Genes: HMPREF1439_RS03310 or HMPREF1439_RS03305 or HMPREF1439_RS03300 or HMPREF1439_RS03295
   MetaNetX MNXR68605

3. Cytochrome oxidase, proton pump (Menaquinol), periplasmatic
   4 proton [cytoplasm] + Menaquinol 8 [cytoplasm] + 0.5 O2 [cytoplasm] => Water [cytoplasm] + 4 proton [periplasm] + Menaquinone 8 [cytoplasm]

4. Fe2 NAD oxidoreductase
   2 Fe2+ + proton + Nicotinamide adenine dinucleotide <=> 2 Fe3+ + Nicotinamide adenine dinucleotide - reduced  (cytoplasm)
   Genes: HMPREF1439_RS09885
   MetaNetX MNXR7459

5. flavin reductase (NAD), EC 1.5.1.36, 1.5.1.41
   proton + Nicotinamide adenine dinucleotide - reduced + Riboflavin => Nicotinamide adenine dinucleotide + Reduced riboflavin  (cytoplasm)
   Genes: HMPREF1439_RS05000
   MetaNetX MNXR82867

6. NADH dehydrogenase (ubiquinone-8 & 3.5 protons), periplasmatic
   4.5 proton [cytoplasm] + Nicotinamide adenine dinucleotide - reduced [cytoplasm] + Ubiquinone-8 [cytoplasm] => 3.5 proton [periplasm] + Nicotinamide adenine dinucleotide [cytoplasm] + Ubiquinol-8 [cytoplasm]

Genes: HMPREF1439_RS03310, HMPREF1439_RS03305, HMPREF1439_RS03300, HMPREF1439_RS03295, HMPREF1439_RS09885, HMPREF1439_RS05000